Cardiolipin Biosynthesis CL(12:0/a-13:0/a-21:0/a-21:0) (PW193602)

Organism: Homo sapiens
Category: Metabolic

Reactions among these elements:
1. Dihydroxyacetone phosphate + NADH => Glycerol 3-phosphate + NAD; catalyst: Glycerol-3-phosphate dehydrogenase [NAD(+)], cytoplasmic (GPD1)
2. Lauroyl-CoA + Glycerol 3-phosphate => Coenzyme A + LysoPA(12:0/0:0); catalyst: Glycerol-3-phosphate acyltransferase (GPAM), glycerol-3-phosphate acyltransferase

Proteins:
Glycerol-3-phosphate dehydrogenase [NAD(+)], cytoplasmic (GPD1, P21695); 1-Acyl-sn-glycerol-3-phosphate acyltransferase epsilon (AGPAT5, Q9NUQ2); Phosphatidate cytidylyltransferase 2 (CDS2, O95674); CDP-diacylglycerol--glycerol-3-phosphate 3-phosphatidyltransferase, mitochondrial (PGS1, Q32NB8); Phosphatidylglycerophosphatase and protein-tyrosine phosphatase 1 (PTPMT1, Q8WUK0); Cardiolipin synthase (CRLS1, Q9UJA2); Glycerol-3-phosphate acyltransferase

Genes in the diagram:
GPAM

Metabolites:
Anteisotridecanoyl-CoA; CDP-DG(a-21:0/a-21:0); Coenzyme A; Cytidine monophosphate; Cytidine triphosphate; Dihydroxyacetone phosphate; Glycerol 3-phosphate; Hydrogen Ion; Lauroyl-CoA; LysoPA(12:0/0:0); NAD; NADH; PG(16:0/16:0); Phosphate; Pyrophosphate; Water

Description:
Cardiolipin (CL) is an important component of the inner mitochondrial membrane where it constitutes about 20% of the total lipid composition. It is essential for the optimal function of numerous enzymes that are involved in mitochondrial energy metabolism (Wikipedia). Cardiolipin biosynthesis occurs mainly in the mitochondria, but there also exists an alternative synthesis route for CDP-diacylglycerol that takes place in the endoplasmic reticulum. This second route may supplement this pathway. All membrane-localized enzymes are coloured dark green in the image. First, dihydroxyacetone phosphate (or glycerone phosphate) from glycolysis is used by the cytosolic enzyme glycerol-3-phosphate dehydrogenase [NAD(+)] to synthesize sn-glycerol 3-phosphate. Second, the mitochondrial outer membrane enzyme glycerol-3-phosphate acyltransferase esterifies an acyl-group to the sn-1 position of sn-glycerol 3-phosphate to form 1-acyl-sn-glycerol 3-phosphate (lysophosphatidic acid or LPA). Third, the enzyme 1-acyl-sn-glycerol-3-phosphate acyltransferase converts LPA into phosphatidic acid (PA or 1,2-diacyl-sn-glycerol 3-phosphate) by esterifying an acyl-group to the sn-2 position of the glycerol backbone. PA is then transferred to the inner mitochondrial membrane to continue cardiolipin synthesis. Fourth, magnesium-dependent phosphatidate cytidylyltransferase catalyzes the conversion of PA into CDP-diacylglycerol. Fifth, CDP-diacylglycerol--glycerol-3-phosphate 3-phosphatidyltransferase synthesizes phosphatidylglycerophosphate (PGP). Sixth, phosphatidylglycerophosphatase and protein-tyrosine phosphatase dephosphorylates PGP to form phosphatidylglycerol (PG). Last, cardiolipin synthase catalyzes the synthesis of cardiolipin by transferring a phosphatidyl group from a second CDP-diacylglycerol to PG. It requires a divalent metal cation cofactor.

References:
PMID 16678169, PMID 21173190, PMID 22409430, PMID 18238778